# Cardiolipin Biosynthesis CL(10:0/14:0/18:0/18:0) (PW004131)

Organism: Saccharomyces cerevisiae S288C
Source: YMDB

## Proteins
Probable 1-acyl-sn-glycerol-3-phosphate acyltransferase (SLC1, YDL052C, P33333); Glycerol-3-phosphate O-acyltransferase 1 (GPT1, YBL011W, P32784); Glycerol-3-phosphate O-acyltransferase 2 (GPT2, YKR067W, P36148); Lysophospholipid acyltransferase (ALE1, YOR175C, Q08548); CDP-diacylglycerol--glycerol-3-phosphate 3-phosphatidyltransferase (PGS1, YCL004W, P25578); Phosphatidate cytidylyltransferase (CDS1, YBR029C, P38221); Cardiolipin synthase (CRD1, YDL142C, Q07560); Lipase 5 (TGL5, YOR081C, Q12043); Lipase 4 (TGL4, YKR089C, P36165); Phosphatidylglycerophosphatase GEP4, mitochondrial (GEP4, YHR100C, P38812); Taz1p (N1NWI7); Cld1p (N1P9W4); Mitochondrial distribution and morphology protein 35 (MDM35, YKL053C-A, O60200); Mitochondrial distribution and morphology protein 10 (MDM10, YAL010C, P18409); Maintenance of mitochondrial morphology protein 1 (MMM1, YLL006W, P41800); Mitochondrial distribution and morphology protein 34 (MDM34, YGL219C, P53083); Phosphatidate cytidylyltransferase, mitochondrial (TAM41, YGR046W, P53230); Protein UPS1, mitochondrial (UPS1, YLR193C, Q05776); Lysophosphatidic acid:oleoyl-CoA acyltransferase 1 (LOA1, YPR139C, Q06508); Mitochondrial distribution and morphology protein 12 (MDM12, YOL009C, Q92328)

## Metabolites
Coenzyme A; Glycerol 3-phosphate; Pyrophosphate; LPA(16:0/0:0); Cytidine triphosphate; Palmityl-CoA; Dihydroxyacetone phosphate; Cytidine monophosphate; NADPH; NADP; hexadec-2-enoyl-CoA; palmitoyl-CoA; hydron; water; phosphate; PA(16:0/16:1(9Z)); CL(10:0/14:0/18:0/18:0); 1-MLCL(0:0/14:0/18:0/18:0); 2-MLCL(14:0/18:0/18:0/0:0); CDP-DG(10:0/14:0); CDP-DG(18:0/18:0); PA(10:0/14:0); PGP(16:0/16:0); PG(16:0/16:0); Glycerone phosphate

## Reactions of these enzymes among the pathway's metabolites
1. PA(10:0/14:0) + Hydrogen Ion + Cytidine triphosphate => Pyrophosphate + CDP-DG(10:0/14:0); enzyme: Phosphatidate cytidylyltransferase (CDS1), Phosphatidate cytidylyltransferase, mitochondrial (TAM41)
2. CDP-DG(10:0/14:0) + Glycerol 3-phosphate => PGP(16:0/16:0) + Hydrogen Ion + Cytidine monophosphate; enzyme: CDP-diacylglycerol--glycerol-3-phosphate 3-phosphatidyltransferase (PGS1)
3. PGP(16:0/16:0) + water => phosphate + PG(16:0/16:0); enzyme: Phosphatidylglycerophosphatase GEP4, mitochondrial (GEP4)
4. PG(16:0/16:0) + CDP-DG(18:0/18:0) => Cytidine monophosphate + Hydrogen Ion + CL(10:0/14:0/18:0/18:0); enzyme: Cardiolipin synthase (CRD1)
5. CL(10:0/14:0/18:0/18:0) => 1-MLCL(0:0/14:0/18:0/18:0); enzyme: Cld1p (N1P9W4)
6. 2-MLCL(14:0/18:0/18:0/0:0) => CL(10:0/14:0/18:0/18:0); enzyme: Taz1p (N1NWI7)